Metabolic pathways - Solibacillus sp. R5-41 (part 1 of 7)
KEGG pathway sob01100
Organism: Solibacillus sp. R5-41 (Prokaryotes > Bacteria > Bacilli > Solibacillus)
Derived from the reference map by orthology, which does not show that the pathway is active here.
Class: Pathway map

Fatty acid biosynthesis, elongation (module M00083, complete in this genome)
Step 1: Acetyl-[acyl-carrier protein] + Malonyl-[acyl-carrier protein] <=> Acetoacetyl-[acp]. Acetyl-[acyl-carrier protein] + Malonyl-[acyl-carrier protein] <=> Acetoacetyl-[acp] + CO2 + Acyl-carrier protein (R04355, EC 2.3.1.179). Catalysed by 3-oxoacyl-[acyl-carrier-protein] synthase II: fabF (CSE16_03245), fabF (CSE16_10075).
Step 2: Acetoacetyl-[acp] <=> (3R)-3-Hydroxybutanoyl-[acyl-carrier protein]. (3R)-3-Hydroxybutanoyl-[acyl-carrier protein] + NADP+ <=> Acetoacetyl-[acp] + NADPH + H+ (R04533, EC 1.1.1.100). Catalysed by 3-oxoacyl-[acyl-carrier protein] reductase: CSE16_01485, CSE16_02735, CSE16_04285, CSE16_04780, CSE16_08080, CSE16_12615.
Step 3: (3R)-3-Hydroxybutanoyl-[acyl-carrier protein] <=> But-2-enoyl-[acyl-carrier protein]. (3R)-3-Hydroxybutanoyl-[acyl-carrier protein] <=> But-2-enoyl-[acyl-carrier protein] + H2O (R04428, EC 4.2.1.59). Catalysed by 3-hydroxyacyl-[acyl-carrier-protein] dehydratase: fabZ (CSE16_02530).
Step 4: But-2-enoyl-[acyl-carrier protein] <=> Butyryl-[acp]. Butyryl-[acp] + NAD+ <=> But-2-enoyl-[acyl-carrier protein] + NADH + H+ (R04429, EC 1.3.1.9). Catalysed by enoyl-[acyl-carrier protein] reductase I: CSE16_05785. Alternatively: Butyryl-[acp] + NADP+ <=> But-2-enoyl-[acyl-carrier protein] + NADPH + H+ (R04430, EC 1.3.1.10). Catalysed by enoyl-[acyl-carrier protein] reductase I: CSE16_05785.
Step 5: Butyryl-[acp] + Malonyl-[acyl-carrier protein] <=> 3-Oxohexanoyl-[acp]. Butyryl-[acp] + Malonyl-[acyl-carrier protein] <=> 3-Oxohexanoyl-[acp] + CO2 + Acyl-carrier protein (R04952, EC 2.3.1.179). Catalysed by 3-oxoacyl-[acyl-carrier-protein] synthase II: fabF.
Step 6: 3-Oxohexanoyl-[acp] <=> (3R)-3-Hydroxyhexanoyl-[acyl-carrier protein]. (3R)-3-Hydroxyhexanoyl-[acyl-carrier protein] + NADP+ <=> 3-Oxohexanoyl-[acp] + NADPH + H+ (R04953, EC 1.1.1.100). Catalysed by 3-oxoacyl-[acyl-carrier protein] reductase: CSE16_01485, CSE16_02735, CSE16_04285, CSE16_04780, CSE16_08080, CSE16_12615.
Step 7: (3R)-3-Hydroxyhexanoyl-[acyl-carrier protein] <=> trans-Hex-2-enoyl-[acp]. (3R)-3-Hydroxyhexanoyl-[acyl-carrier protein] <=> trans-Hex-2-enoyl-[acp] + H2O (R04954, EC 4.2.1.59). Catalysed by 3-hydroxyacyl-[acyl-carrier-protein] dehydratase: fabZ.
Step 8: trans-Hex-2-enoyl-[acp] <=> Hexanoyl-[acp]. Hexanoyl-[acp] + NAD+ <=> trans-Hex-2-enoyl-[acp] + NADH + H+ (R04955, EC 1.3.1.9). Catalysed by enoyl-[acyl-carrier protein] reductase I: CSE16_05785. Alternatively: Hexanoyl-[acp] + NADP+ <=> trans-Hex-2-enoyl-[acp] + NADPH + H+ (R04956, EC 1.3.1.10). Catalysed by enoyl-[acyl-carrier protein] reductase I: CSE16_05785.
Step 9: Hexanoyl-[acp] + Malonyl-[acyl-carrier protein] <=> 3-Oxooctanoyl-[acp]. Hexanoyl-[acp] + Malonyl-[acyl-carrier protein] <=> 3-Oxooctanoyl-[acp] + CO2 + Acyl-carrier protein (R04957, EC 2.3.1.179). Catalysed by 3-oxoacyl-[acyl-carrier-protein] synthase II: fabF.
Step 10: 3-Oxooctanoyl-[acp] <=> (3R)-3-Hydroxyoctanoyl-[acyl-carrier protein]. (3R)-3-Hydroxyoctanoyl-[acyl-carrier protein] + NADP+ <=> 3-Oxooctanoyl-[acp] + NADPH + H+ (R04536, EC 1.1.1.100). Catalysed by 3-oxoacyl-[acyl-carrier protein] reductase: CSE16_01485, CSE16_02735, CSE16_04285, CSE16_04780, CSE16_08080, CSE16_12615.
Step 11: (3R)-3-Hydroxyoctanoyl-[acyl-carrier protein] <=> trans-Oct-2-enoyl-[acp]. (3R)-3-Hydroxyoctanoyl-[acyl-carrier protein] <=> trans-Oct-2-enoyl-[acp] + H2O (R04537, EC 4.2.1.59). Catalysed by 3-hydroxyacyl-[acyl-carrier-protein] dehydratase: fabZ.
Step 12: trans-Oct-2-enoyl-[acp] <=> Octanoyl-[acp]. Octanoyl-[acp] + NAD+ <=> trans-Oct-2-enoyl-[acp] + NADH + H+ (R04958, EC 1.3.1.9). Catalysed by enoyl-[acyl-carrier protein] reductase I: CSE16_05785. Alternatively: Octanoyl-[acp] + NADP+ <=> trans-Oct-2-enoyl-[acp] + NADPH + H+ (R04959, EC 1.3.1.10). Catalysed by enoyl-[acyl-carrier protein] reductase I: CSE16_05785.
Step 13: Octanoyl-[acp] + Malonyl-[acyl-carrier protein] <=> 3-Oxodecanoyl-[acp]. Octanoyl-[acp] + Malonyl-[acyl-carrier protein] <=> 3-Oxodecanoyl-[acp] + CO2 + Acyl-carrier protein (R04960, EC 2.3.1.179). Catalysed by 3-oxoacyl-[acyl-carrier-protein] synthase II: fabF.
Step 14: 3-Oxodecanoyl-[acp] <=> (3R)-3-Hydroxydecanoyl-[acyl-carrier protein]. (3R)-3-Hydroxydecanoyl-[acyl-carrier protein] + NADP+ <=> 3-Oxodecanoyl-[acp] + NADPH (R04534, EC 1.1.1.100). Catalysed by 3-oxoacyl-[acyl-carrier protein] reductase: CSE16_01485, CSE16_02735, CSE16_04285, CSE16_04780, CSE16_08080, CSE16_12615.
Step 15: (3R)-3-Hydroxydecanoyl-[acyl-carrier protein] <=> trans-Dec-2-enoyl-[acp]. (3R)-3-Hydroxydecanoyl-[acyl-carrier protein] <=> trans-Dec-2-enoyl-[acp] + H2O (R04535, EC 4.2.1.59). Catalysed by 3-hydroxyacyl-[acyl-carrier-protein] dehydratase: fabZ.
Step 16: trans-Dec-2-enoyl-[acp] <=> Decanoyl-[acp]. Decanoyl-[acp] + NAD+ <=> trans-Dec-2-enoyl-[acp] + NADH + H+ (R04961, EC 1.3.1.9). Catalysed by enoyl-[acyl-carrier protein] reductase I: CSE16_05785. Alternatively: Decanoyl-[acp] + NADP+ <=> trans-Dec-2-enoyl-[acp] + NADPH + H+ (R04962, EC 1.3.1.10). Catalysed by enoyl-[acyl-carrier protein] reductase I: CSE16_05785.
Step 17: Decanoyl-[acp] + Malonyl-[acyl-carrier protein] <=> 3-Oxododecanoyl-[acp]. Decanoyl-[acp] + Malonyl-[acyl-carrier protein] <=> 3-Oxododecanoyl-[acp] + CO2 + Acyl-carrier protein (R04963, EC 2.3.1.179). Catalysed by 3-oxoacyl-[acyl-carrier-protein] synthase II: fabF.
Step 18: 3-Oxododecanoyl-[acp] <=> (3R)-3-Hydroxydodecanoyl-[acyl-carrier protein]. (3R)-3-Hydroxydodecanoyl-[acyl-carrier protein] + NADP+ <=> 3-Oxododecanoyl-[acp] + NADPH + H+ (R04964, EC 1.1.1.100). Catalysed by 3-oxoacyl-[acyl-carrier protein] reductase: CSE16_01485, CSE16_02735, CSE16_04285, CSE16_04780, CSE16_08080, CSE16_12615.
Step 19: (3R)-3-Hydroxydodecanoyl-[acyl-carrier protein] <=> trans-Dodec-2-enoyl-[acp]. (3R)-3-Hydroxydodecanoyl-[acyl-carrier protein] <=> trans-Dodec-2-enoyl-[acp] + H2O (R04965, EC 4.2.1.59). Catalysed by 3-hydroxyacyl-[acyl-carrier-protein] dehydratase: fabZ.
Step 20: trans-Dodec-2-enoyl-[acp] <=> Dodecanoyl-[acyl-carrier protein]. Dodecanoyl-[acyl-carrier protein] + NAD+ <=> trans-Dodec-2-enoyl-[acp] + NADH + H+ (R04724, EC 1.3.1.9). Catalysed by enoyl-[acyl-carrier protein] reductase I: CSE16_05785. Alternatively: Dodecanoyl-[acyl-carrier protein] + NADP+ <=> trans-Dodec-2-enoyl-[acp] + NADPH + H+ (R04725, EC 1.3.1.10). Catalysed by enoyl-[acyl-carrier protein] reductase I: CSE16_05785.
Step 21: Dodecanoyl-[acyl-carrier protein] + Malonyl-[acyl-carrier protein] <=> 3-Oxotetradecanoyl-[acp]. Dodecanoyl-[acyl-carrier protein] + Malonyl-[acyl-carrier protein] <=> 3-Oxotetradecanoyl-[acp] + CO2 + Acyl-carrier protein (R04726, EC 2.3.1.179). Catalysed by 3-oxoacyl-[acyl-carrier-protein] synthase II: fabF.
Step 22: 3-Oxotetradecanoyl-[acp] <=> (3R)-3-Hydroxytetradecanoyl-[acyl-carrier protein]. (3R)-3-Hydroxytetradecanoyl-[acyl-carrier protein] + NADP+ <=> 3-Oxotetradecanoyl-[acp] + NADPH + H+ (R04566, EC 1.1.1.100). Catalysed by 3-oxoacyl-[acyl-carrier protein] reductase: CSE16_01485, CSE16_02735, CSE16_04285, CSE16_04780, CSE16_08080, CSE16_12615.
Step 23: (3R)-3-Hydroxytetradecanoyl-[acyl-carrier protein] <=> trans-Tetradec-2-enoyl-[acp]. (3R)-3-Hydroxytetradecanoyl-[acyl-carrier protein] <=> trans-Tetradec-2-enoyl-[acp] + H2O (R04568, EC 4.2.1.59). Catalysed by 3-hydroxyacyl-[acyl-carrier-protein] dehydratase: fabZ.
Step 24: trans-Tetradec-2-enoyl-[acp] <=> Tetradecanoyl-[acp]. Tetradecanoyl-[acp] + NAD+ <=> trans-Tetradec-2-enoyl-[acp] + NADH + H+ (R04966, EC 1.3.1.9). Catalysed by enoyl-[acyl-carrier protein] reductase I: CSE16_05785. Alternatively: Tetradecanoyl-[acp] + NADP+ <=> trans-Tetradec-2-enoyl-[acp] + NADPH + H+ (R04967, EC 1.3.1.10). Catalysed by enoyl-[acyl-carrier protein] reductase I: CSE16_05785.
Step 25: Tetradecanoyl-[acp] + Malonyl-[acyl-carrier protein] <=> 3-Oxohexadecanoyl-[acp]. Tetradecanoyl-[acp] + Malonyl-[acyl-carrier protein] <=> 3-Oxohexadecanoyl-[acp] + CO2 + Acyl-carrier protein (R04968, EC 2.3.1.179). Catalysed by 3-oxoacyl-[acyl-carrier-protein] synthase II: fabF.
Step 26: 3-Oxohexadecanoyl-[acp] <=> (3R)-3-Hydroxypalmitoyl-[acyl-carrier protein]. (3R)-3-Hydroxypalmitoyl-[acyl-carrier protein] + NADP+ <=> 3-Oxohexadecanoyl-[acp] + NADPH + H+ (R04543, EC 1.1.1.100). Catalysed by 3-oxoacyl-[acyl-carrier protein] reductase: CSE16_01485, CSE16_02735, CSE16_04285, CSE16_04780, CSE16_08080, CSE16_12615.
Step 27: (3R)-3-Hydroxypalmitoyl-[acyl-carrier protein] <=> trans-Hexadec-2-enoyl-[acp]. (3R)-3-Hydroxypalmitoyl-[acyl-carrier protein] <=> trans-Hexadec-2-enoyl-[acp] + H2O (R04544, EC 4.2.1.59). Catalysed by 3-hydroxyacyl-[acyl-carrier-protein] dehydratase: fabZ.
Step 28: trans-Hexadec-2-enoyl-[acp] <=> Hexadecanoyl-[acp]. Hexadecanoyl-[acp] + NAD+ <=> trans-Hexadec-2-enoyl-[acp] + NADH + H+ (R04969, EC 1.3.1.9). Catalysed by enoyl-[acyl-carrier protein] reductase I: CSE16_05785. Alternatively: Hexadecanoyl-[acp] + NADP+ <=> trans-Hexadec-2-enoyl-[acp] + NADPH + H+ (R04970, EC 1.3.1.10). Catalysed by enoyl-[acyl-carrier protein] reductase I: CSE16_05785.

beta-Oxidation (module M00087, complete in this genome)
Step 1: Palmitoyl-CoA <=> trans-Hexadec-2-enoyl-CoA. Palmitoyl-CoA + FAD <=> trans-Hexadec-2-enoyl-CoA + FADH2 (R01279, EC 1.3.8.7). Catalysed by acyl-CoA dehydrogenase: CSE16_09860.
Step 2: trans-Hexadec-2-enoyl-CoA <=> (S)-3-Hydroxyhexadecanoyl-CoA. (S)-3-Hydroxyhexadecanoyl-CoA <=> trans-Hexadec-2-enoyl-CoA + H2O (R04738, EC 4.2.1.17). Catalysed by enoyl-CoA hydratase: CSE16_15575.
Step 3: (S)-3-Hydroxyhexadecanoyl-CoA <=> 3-Oxopalmitoyl-CoA. (S)-3-Hydroxyhexadecanoyl-CoA + NAD+ <=> 3-Oxopalmitoyl-CoA + NADH + H+ (R04737, EC 1.1.1.35). Catalysed by 3-hydroxyacyl-CoA dehydrogenase: CSE16_06045; 3-hydroxyacyl-CoA dehydrogenase: CSE16_16990.
Step 4: 3-Oxopalmitoyl-CoA <=> Tetradecanoyl-CoA + Acetyl-CoA. Tetradecanoyl-CoA + Acetyl-CoA <=> CoA + 3-Oxopalmitoyl-CoA (R03991, EC 2.3.1.16). Catalysed by acetyl-CoA acyltransferase: CSE16_16985.
Step 5: Tetradecanoyl-CoA <=> trans-Tetradec-2-enoyl-CoA. Tetradecanoyl-CoA + FAD <=> trans-Tetradec-2-enoyl-CoA + FADH2 (R03990, EC 1.3.8.7). Catalysed by acyl-CoA dehydrogenase: CSE16_09860.
Step 6: trans-Tetradec-2-enoyl-CoA <=> (S)-3-Hydroxytetradecanoyl-CoA. (S)-3-Hydroxytetradecanoyl-CoA <=> trans-Tetradec-2-enoyl-CoA + H2O (R04740, EC 4.2.1.17). Catalysed by enoyl-CoA hydratase: CSE16_15575.
Step 7: (S)-3-Hydroxytetradecanoyl-CoA <=> 3-Oxotetradecanoyl-CoA. (S)-3-Hydroxytetradecanoyl-CoA + NAD+ <=> 3-Oxotetradecanoyl-CoA + NADH (R04739, EC 1.1.1.35). Catalysed by 3-hydroxyacyl-CoA dehydrogenase: CSE16_06045; 3-hydroxyacyl-CoA dehydrogenase: CSE16_16990.
Step 8: 3-Oxotetradecanoyl-CoA <=> Lauroyl-CoA + Acetyl-CoA. Lauroyl-CoA + Acetyl-CoA <=> CoA + 3-Oxotetradecanoyl-CoA (R03858, EC 2.3.1.16). Catalysed by acetyl-CoA acyltransferase: CSE16_16985.
Step 9: Lauroyl-CoA <=> 2-trans-Dodecenoyl-CoA. Lauroyl-CoA + FAD <=> 2-trans-Dodecenoyl-CoA + FADH2 (R03857, EC 1.3.8.7). Catalysed by acyl-CoA dehydrogenase: CSE16_09860.
Step 10: 2-trans-Dodecenoyl-CoA <=> (S)-3-Hydroxydodecanoyl-CoA. (S)-3-Hydroxydodecanoyl-CoA <=> 2-trans-Dodecenoyl-CoA + H2O (R04170, EC 4.2.1.17). Catalysed by enoyl-CoA hydratase: CSE16_15575.
Step 11: (S)-3-Hydroxydodecanoyl-CoA <=> 3-Oxododecanoyl-CoA. (S)-3-Hydroxydodecanoyl-CoA + NAD+ <=> 3-Oxododecanoyl-CoA + NADH + H+ (R04741, EC 1.1.1.35). Catalysed by 3-hydroxyacyl-CoA dehydrogenase: CSE16_06045; 3-hydroxyacyl-CoA dehydrogenase: CSE16_16990.
Step 12: 3-Oxododecanoyl-CoA <=> Decanoyl-CoA + Acetyl-CoA. Decanoyl-CoA + Acetyl-CoA <=> CoA + 3-Oxododecanoyl-CoA (R04742, EC 2.3.1.16). Catalysed by acetyl-CoA acyltransferase: CSE16_16985.
Step 13: Decanoyl-CoA <=> trans-Dec-2-enoyl-CoA. Decanoyl-CoA + FAD <=> trans-Dec-2-enoyl-CoA + FADH2 (R04754, EC 1.3.8.7). Catalysed by acyl-CoA dehydrogenase: CSE16_09860.
Step 14: trans-Dec-2-enoyl-CoA <=> (S)-Hydroxydecanoyl-CoA. (S)-Hydroxydecanoyl-CoA <=> trans-Dec-2-enoyl-CoA + H2O (R04744, EC 4.2.1.17). Catalysed by enoyl-CoA hydratase: CSE16_15575.
Step 15: (S)-Hydroxydecanoyl-CoA <=> 3-Oxodecanoyl-CoA. (S)-Hydroxydecanoyl-CoA + NAD+ <=> 3-Oxodecanoyl-CoA + NADH + H+ (R04743, EC 1.1.1.35). Catalysed by 3-hydroxyacyl-CoA dehydrogenase: CSE16_06045; 3-hydroxyacyl-CoA dehydrogenase: CSE16_16990.
Step 16: 3-Oxodecanoyl-CoA <=> Octanoyl-CoA + Acetyl-CoA. Octanoyl-CoA + Acetyl-CoA <=> CoA + 3-Oxodecanoyl-CoA (R03778, EC 2.3.1.16). Catalysed by acetyl-CoA acyltransferase: CSE16_16985.
Step 17: Octanoyl-CoA <=> trans-Oct-2-enoyl-CoA. Octanoyl-CoA + FAD <=> trans-Oct-2-enoyl-CoA + FADH2 (R03777, EC 1.3.8.7). Catalysed by acyl-CoA dehydrogenase: CSE16_09860.
Step 18: trans-Oct-2-enoyl-CoA <=> (S)-3-Hydroxyoctanoyl-CoA. (S)-3-Hydroxyoctanoyl-CoA <=> trans-Oct-2-enoyl-CoA + H2O (R04746, EC 4.2.1.17). Catalysed by enoyl-CoA hydratase: CSE16_15575.
Step 19: (S)-3-Hydroxyoctanoyl-CoA <=> 3-Oxooctanoyl-CoA. (S)-3-Hydroxyoctanoyl-CoA + NAD+ <=> 3-Oxooctanoyl-CoA + NADH + H+ (R04745, EC 1.1.1.35). Catalysed by 3-hydroxyacyl-CoA dehydrogenase: CSE16_06045; 3-hydroxyacyl-CoA dehydrogenase: CSE16_16990.
Step 20: 3-Oxooctanoyl-CoA <=> Hexanoyl-CoA + Acetyl-CoA. Hexanoyl-CoA + Acetyl-CoA <=> CoA + 3-Oxooctanoyl-CoA (R04747, EC 2.3.1.16). Catalysed by acetyl-CoA acyltransferase: CSE16_16985.
Step 21: Hexanoyl-CoA <=> trans-Hex-2-enoyl-CoA. Hexanoyl-CoA + FAD <=> trans-Hex-2-enoyl-CoA + FADH2 (R04751, EC 1.3.8.1, 1.3.8.7). Catalysed by butyryl-CoA dehydrogenase: CSE16_02310; acyl-CoA dehydrogenase: CSE16_09860.
Step 22: trans-Hex-2-enoyl-CoA <=> (S)-Hydroxyhexanoyl-CoA. Reaction R04749. No gene is listed for this step.
Step 23: (S)-Hydroxyhexanoyl-CoA <=> 3-Oxohexanoyl-CoA. (S)-Hydroxyhexanoyl-CoA + NAD+ <=> 3-Oxohexanoyl-CoA + NADH + H+ (R04748, EC 1.1.1.35). Catalysed by 3-hydroxyacyl-CoA dehydrogenase: CSE16_06045; 3-hydroxyacyl-CoA dehydrogenase: CSE16_16990.
Step 24: 3-Oxohexanoyl-CoA <=> Butanoyl-CoA + Acetyl-CoA. Acetyl-CoA + Butanoyl-CoA <=> CoA + 3-Oxohexanoyl-CoA (R01177, EC 2.3.1.16, 2.3.1.9). Catalysed by acetyl-CoA C-acetyltransferase: CSE16_02295, CSE16_05595; acetyl-CoA acyltransferase: CSE16_16985.
Step 25: Butanoyl-CoA <=> Crotonoyl-CoA. Butanoyl-CoA + FAD <=> FADH2 + Crotonoyl-CoA (R01175, EC 1.3.8.1, 1.3.8.7). Catalysed by butyryl-CoA dehydrogenase: CSE16_02310; acyl-CoA dehydrogenase: CSE16_09860.
Step 26: Crotonoyl-CoA <=> (S)-3-Hydroxybutanoyl-CoA. (S)-3-Hydroxybutanoyl-CoA <=> Crotonoyl-CoA + H2O (R03026, EC 4.2.1.150, 4.2.1.17). Catalysed by short-chain-enoyl-CoA hydratase: CSE16_17875; enoyl-CoA hydratase: CSE16_15575.
Step 27: (S)-3-Hydroxybutanoyl-CoA <=> Acetoacetyl-CoA. (S)-3-Hydroxybutanoyl-CoA + NAD+ <=> Acetoacetyl-CoA + NADH + H+ (R01975, EC 1.1.1.35). Catalysed by 3-hydroxyacyl-CoA dehydrogenase: CSE16_06045; 3-hydroxyacyl-CoA dehydrogenase: CSE16_16990.
Step 28: Acetoacetyl-CoA <=> Acetyl-CoA. 2 Acetyl-CoA <=> CoA + Acetoacetyl-CoA (R00238, EC 2.3.1.16, 2.3.1.9). Catalysed by acetyl-CoA C-acetyltransferase: CSE16_02295, CSE16_05595; acetyl-CoA acyltransferase: CSE16_16985.

Citrate cycle (TCA cycle, Krebs cycle) (module M00009, complete in this genome)
Step 1: Acetyl-CoA + Oxaloacetate <=> Citrate. Citrate + CoA <=> Acetyl-CoA + H2O + Oxaloacetate (R00351, EC 2.3.3.1). Catalysed by citrate synthase: CSE16_15940.
Step 2: Citrate <=> Isocitrate. Citrate <=> cis-Aconitate + H2O (R01325, EC 4.2.1.3). Catalysed by aconitate hydratase: acnA (CSE16_10540). Then: Isocitrate <=> cis-Aconitate + H2O (R01900, EC 4.2.1.3). Catalysed by aconitate hydratase: acnA. Alternatively: Citrate <=> Isocitrate (R01324, EC 4.2.1.3). Catalysed by aconitate hydratase: acnA.
Step 3: Isocitrate <=> 2-Oxoglutarate. Isocitrate + NADP+ <=> Oxalosuccinate + NADPH + H+ (R01899, EC 1.1.1.42). Catalysed by isocitrate dehydrogenase: CSE16_15935. Then: Oxalosuccinate <=> 2-Oxoglutarate + CO2 (R00268, EC 1.1.1.42). Catalysed by isocitrate dehydrogenase: CSE16_15935. Alternatively: Isocitrate + NADP+ <=> 2-Oxoglutarate + CO2 + NADPH + H+ (R00267, EC 1.1.1.42). Catalysed by isocitrate dehydrogenase: CSE16_15935.
Step 4: 2-Oxoglutarate + Enzyme N6-(lipoyl)lysine => [Dihydrolipoyllysine-residue succinyltransferase] S-succinyldihydrolipoyllysine. 2-Oxoglutarate + Thiamin diphosphate <=> 3-Carboxy-1-hydroxypropyl-ThPP + CO2 (R00621, EC 1.2.4.2). Catalysed by 2-oxoglutarate dehydrogenase E1 component: CSE16_09270. Then: 3-Carboxy-1-hydroxypropyl-ThPP + Enzyme N6-(lipoyl)lysine <=> [Dihydrolipoyllysine-residue succinyltransferase] S-succinyldihydrolipoyllysine + Thiamin diphosphate (R03316, EC 1.2.4.2). Catalysed by 2-oxoglutarate dehydrogenase E1 component: CSE16_09270. Alternatively: 2-Oxoglutarate + Enzyme N6-(lipoyl)lysine <=> [Dihydrolipoyllysine-residue succinyltransferase] S-succinyldihydrolipoyllysine + CO2 (R01700, EC 1.2.4.2). Catalysed by 2-oxoglutarate dehydrogenase E1 component: CSE16_09270.
Step 5: [Dihydrolipoyllysine-residue succinyltransferase] S-succinyldihydrolipoyllysine => Succinyl-CoA + Enzyme N6-(dihydrolipoyl)lysine. Succinyl-CoA + Enzyme N6-(dihydrolipoyl)lysine <=> CoA + [Dihydrolipoyllysine-residue succinyltransferase] S-succinyldihydrolipoyllysine (R02570, EC 2.3.1.61). Catalysed by 2-oxoglutarate dehydrogenase E2 component (dihydrolipoamide succinyltransferase): CSE16_09275.
Step 6: Enzyme N6-(dihydrolipoyl)lysine <=> Enzyme N6-(lipoyl)lysine. Enzyme N6-(dihydrolipoyl)lysine + NAD+ <=> Enzyme N6-(lipoyl)lysine + NADH + H+ (R07618, EC 1.8.1.4). Catalysed by dihydrolipoyl dehydrogenase: lpdA (CSE16_03670), lpdA (CSE16_06145), lpdA (CSE16_13175).
- Alternative to steps 4-5: 2-Oxoglutarate <=> Succinyl-CoA. 2 Reduced ferredoxin + Succinyl-CoA + CO2 + 2 H+ <=> 2 Oxidized ferredoxin + 2-Oxoglutarate + CoA (R01197, EC 1.2.7.11, 1.2.7.3). Catalysed by 2-oxoglutarate/2-oxoacid ferredoxin oxidoreductase subunit alpha: CSE16_04965; 2-oxoglutarate/2-oxoacid ferredoxin oxidoreductase subunit beta: CSE16_04970.
Step 7: Succinyl-CoA <=> Succinate. ATP + Succinate + CoA <=> ADP + Orthophosphate + Succinyl-CoA (R00405, EC 6.2.1.5). Catalysed by succinyl-CoA synthetase alpha subunit: CSE16_04375; succinyl-CoA synthetase beta subunit: CSE16_04370. Alternatively: Succinyl-CoA + Acetate <=> Acetyl-CoA + Succinate (R10343, EC 2.8.3.18). Catalysed by succinyl-CoA:acetate CoA-transferase: CSE16_04130, CSE16_19720.
Step 8: Succinate <=> Fumarate. Quinone + Succinate <=> Hydroquinone + Fumarate (R02164, EC 1.3.5.1). Catalysed by succinate dehydrogenase flavoprotein subunit: CSE16_15535; succinate dehydrogenase iron-sulfur subunit: CSE16_15530; succinate dehydrogenase cytochrome b subunit: CSE16_15540.
Step 9: Fumarate <=> (S)-Malate. (S)-Malate <=> Fumarate + H2O (R01082, EC 4.2.1.2). Catalysed by fumarate hydratase, class I: CSE16_18575; fumarate hydratase, class II: fumC (CSE16_01370).
Step 10: (S)-Malate <=> Oxaloacetate. (S)-Malate + NAD+ <=> Oxaloacetate + NADH + H+ (R00342, EC 1.1.1.37). Catalysed by malate dehydrogenase: mdh (CSE16_15930). Alternatively: (S)-Malate + Quinone <=> Oxaloacetate + Hydroquinone (R00361, EC 1.1.5.4). Catalysed by malate dehydrogenase (quinone): CSE16_20840.

Tetrahydrofolate biosynthesis, GTP => THF (module M00126, complete in this genome)
Step 1: GTP <=> Formamidopyrimidine nucleoside triphosphate. GTP + H2O <=> Formamidopyrimidine nucleoside triphosphate (R00428, EC 3.5.4.16). Catalysed by GTP cyclohydrolase IA: folE (CSE16_05885).
Step 2: Formamidopyrimidine nucleoside triphosphate <=> 2,5-Diaminopyrimidine nucleoside triphosphate. Formamidopyrimidine nucleoside triphosphate + H2O <=> 2,5-Diaminopyrimidine nucleoside triphosphate + Formate (R05046, EC 3.5.4.16). Catalysed by GTP cyclohydrolase IA: folE.
Step 3: 2,5-Diaminopyrimidine nucleoside triphosphate <=> 2,5-Diamino-6-(5'-triphosphoryl-3',4'-trihydroxy-2'-oxopentyl)-amino-4-oxopyrimidine (R05048, EC 3.5.4.16). Catalysed by GTP cyclohydrolase IA: folE.
Step 4: 2,5-Diamino-6-(5'-triphosphoryl-3',4'-trihydroxy-2'-oxopentyl)-amino-4-oxopyrimidine <=> 7,8-Dihydroneopterin 3'-triphosphate. 7,8-Dihydroneopterin 3'-triphosphate + H2O <=> 2,5-Diamino-6-(5'-triphosphoryl-3',4'-trihydroxy-2'-oxopentyl)-amino-4-oxopyrimidine (R04639, EC 3.5.4.16). Catalysed by GTP cyclohydrolase IA: folE.
Step 5: 7,8-Dihydroneopterin 3'-triphosphate <=> Dihydroneopterin phosphate. Reaction R04638. No gene is listed for this step.
Step 6: Dihydroneopterin phosphate <=> 7,8-Dihydroneopterin. Reaction R04621. No gene is listed for this step.
- Alternative to steps 5-6: 7,8-Dihydroneopterin 3'-triphosphate <=> 7,8-Dihydroneopterin. 7,8-Dihydroneopterin 3'-triphosphate + 3 H2O <=> 7,8-Dihydroneopterin + 3 Orthophosphate (R04620, EC 3.1.3.1). Catalysed by alkaline phosphatase: CSE16_15115.
Step 7: 7,8-Dihydroneopterin <=> 6-(Hydroxymethyl)-7,8-dihydropterin. 7,8-Dihydroneopterin <=> Glycolaldehyde + 6-(Hydroxymethyl)-7,8-dihydropterin (R03504, EC 4.1.2.25). Catalysed by 7,8-dihydroneopterin aldolase/epimerase/oxygenase: folB (CSE16_00440).
Step 8: 6-(Hydroxymethyl)-7,8-dihydropterin <=> 6-Hydroxymethyl-7,8-dihydropterin diphosphate. ATP + 6-(Hydroxymethyl)-7,8-dihydropterin <=> AMP + 6-Hydroxymethyl-7,8-dihydropterin diphosphate (R03503, EC 2.7.6.3). Catalysed by 2-amino-4-hydroxy-6-hydroxymethyldihydropteridine diphosphokinase: folK (CSE16_00445).
Step 9: From the product of step 7: 6-(Hydroxymethyl)-7,8-dihydropterin <=> Dihydropteroate. 6-(Hydroxymethyl)-7,8-dihydropterin + 4-Aminobenzoate <=> Dihydropteroate + H2O (R03066, EC 2.5.1.15). Catalysed by dihydropteroate synthase: folP (CSE16_00435).
Step 10: From the product of step 8: 6-Hydroxymethyl-7,8-dihydropterin diphosphate <=> Dihydropteroate. 6-Hydroxymethyl-7,8-dihydropterin diphosphate + 4-Aminobenzoate <=> Diphosphate + Dihydropteroate (R03067, EC 2.5.1.15). Catalysed by dihydropteroate synthase: folP.
Step 11: Dihydropteroate <=> Dihydrofolate. ATP + Dihydropteroate + L-Glutamate <=> ADP + Orthophosphate + Dihydrofolate (R02237, EC 6.3.2.12, 6.3.2.17). Catalysed by dihydrofolate synthase / folylpolyglutamate synthase: CSE16_15125, CSE16_15130.
Step 12: Dihydrofolate <=> Tetrahydrofolate. Tetrahydrofolate + NAD+ <=> Dihydrofolate + NADH + H+ (R00936, EC 1.5.1.3). Catalysed by dihydrofolate reductase: CSE16_08535. Alternatively: Tetrahydrofolate + NADP+ <=> Dihydrofolate + NADPH + H+ (R00939, EC 1.5.1.3). Catalysed by dihydrofolate reductase: CSE16_08535.

Catechol meta-cleavage, catechol => acetyl-CoA / 4-methylcatechol => propanoyl-CoA (module M00569, complete in this genome)
Step 1: Catechol <=> 2-Hydroxymuconate semialdehyde. Catechol + Oxygen <=> 2-Hydroxymuconate semialdehyde (R00816, EC 1.13.11.2). Catalysed by catechol 2,3-dioxygenase: CSE16_18210.
Step 2: 2-Hydroxymuconate semialdehyde <=> 2-Hydroxymuconate. 2-Hydroxymuconate semialdehyde + NAD+ + H2O <=> 2-Hydroxymuconate + NADH + H+ (R02762, EC 1.2.1.85). Catalysed by aminomuconate-semialdehyde/2-hydroxymuconate-6-semialdehyde dehydrogenase: CSE16_14645.
Step 3: 2-Hydroxymuconate <=> gamma-Oxalocrotonate (R03966, EC 5.3.2.6). Catalysed by 4-oxalocrotonate tautomerase: CSE16_02210, CSE16_14620.
Step 4: gamma-Oxalocrotonate <=> 2-Hydroxy-2,4-pentadienoate. gamma-Oxalocrotonate <=> 2-Hydroxy-2,4-pentadienoate + CO2 (R02602, EC 4.1.1.77). Catalysed by 2-oxo-3-hexenedioate decarboxylase: CSE16_14625.
Step 5: 2-Hydroxy-2,4-pentadienoate <=> 4-Hydroxy-2-oxopentanoate. 2-Hydroxy-2,4-pentadienoate + H2O <=> 4-Hydroxy-2-oxopentanoate (R02601, EC 4.2.1.80). Catalysed by 2-keto-4-pentenoate hydratase: CSE16_14640.
Step 6: 4-Hydroxy-2-oxopentanoate <=> Pyruvate + Acetaldehyde. Acetaldehyde + Pyruvate <=> 4-Hydroxy-2-oxopentanoate (R00750, EC 4.1.3.39). Catalysed by 4-hydroxy 2-oxovalerate aldolase: dmpG (CSE16_14630).
Step 7: Acetaldehyde <=> Acetyl-CoA. Acetaldehyde + CoA + NAD+ <=> Acetyl-CoA + NADH + H+ (R00228, EC 1.2.1.10). Catalysed by acetaldehyde/propanal dehydrogenase: CSE16_14635.
Step 8: New starting compound: 4-Methylcatechol <=> 2-Hydroxy-5-methyl-cis,cis-muconic semialdehyde. 4-Methylcatechol + Oxygen <=> 2-Hydroxy-5-methyl-cis,cis-muconic semialdehyde (R05295, EC 1.13.11.2). Catalysed by catechol 2,3-dioxygenase: CSE16_18210.
Step 9: 2-Hydroxy-5-methyl-cis,cis-muconic semialdehyde <=> 2-Hydroxy-5-methyl-cis,cis-muconate. 2-Hydroxy-5-methyl-cis,cis-muconic semialdehyde + NAD+ + H2O <=> 2-Hydroxy-5-methyl-cis,cis-muconate + NADH + H+ (R05353, EC 1.2.1.85). Catalysed by aminomuconate-semialdehyde/2-hydroxymuconate-6-semialdehyde dehydrogenase: CSE16_14645.
Step 10: 2-Hydroxy-5-methyl-cis,cis-muconate <=> 2-Oxo-5-methyl-cis-muconate (R05389, EC 5.3.2.6). Catalysed by 4-oxalocrotonate tautomerase: CSE16_02210, CSE16_14620.
Step 11: 2-Oxo-5-methyl-cis-muconate <=> 2-Hydroxy-cis-hex-2,4-dienoate. 2-Oxo-5-methyl-cis-muconate <=> 2-Hydroxy-cis-hex-2,4-dienoate + CO2 (R05374, EC 4.1.1.77). Catalysed by 2-oxo-3-hexenedioate decarboxylase: CSE16_14625.
Step 12: 2-Hydroxy-cis-hex-2,4-dienoate <=> 4-Hydroxy-2-oxohexanoic acid. Reaction R05864. No gene is listed for this step.
Step 13: 4-Hydroxy-2-oxohexanoic acid <=> Pyruvate + Propanal. Reaction R05298. No gene is listed for this step.
Step 14: Propanal <=> Propanoyl-CoA. Propanal + NAD+ + CoA <=> Propanoyl-CoA + NADH + H+ (R09097, EC 1.2.1.87). Catalysed by acetaldehyde/propanal dehydrogenase: CSE16_14635.

Valine/isoleucine biosynthesis, pyruvate => valine / 2-oxobutanoate => isoleucine (module M00019, complete in this genome)
Step 1: Pyruvate <=> (S)-2-Acetolactate. (S)-2-Acetolactate + CO2 <=> 2 Pyruvate (R00226, EC 2.2.1.6). Catalysed by acetolactate synthase I/II/III large subunit: ilvB (CSE16_10965); acetolactate synthase I/III small subunit: CSE16_10960.
Step 2: (S)-2-Acetolactate <=> 3-Hydroxy-3-methyl-2-oxobutanoic acid (R05071, EC 1.1.1.86). Catalysed by ketol-acid reductoisomerase: CSE16_10955.
Step 3: 3-Hydroxy-3-methyl-2-oxobutanoic acid => (R)-2,3-Dihydroxy-3-methylbutanoate. (R)-2,3-Dihydroxy-3-methylbutanoate + NADP+ <=> 3-Hydroxy-3-methyl-2-oxobutanoic acid + NADPH + H+ (R04440, EC 1.1.1.86). Catalysed by ketol-acid reductoisomerase: CSE16_10955.
- Alternative to steps 2-3: (S)-2-Acetolactate => (R)-2,3-Dihydroxy-3-methylbutanoate. (R)-2,3-Dihydroxy-3-methylbutanoate + NADP+ <=> (S)-2-Acetolactate + NADPH + H+ (R04439, EC 1.1.1.86). Catalysed by ketol-acid reductoisomerase: CSE16_10955.
Step 4: (R)-2,3-Dihydroxy-3-methylbutanoate <=> 3-Methyl-2-oxobutanoic acid. (R)-2,3-Dihydroxy-3-methylbutanoate <=> 3-Methyl-2-oxobutanoic acid + H2O (R04441, EC 4.2.1.9). Catalysed by dihydroxy-acid dehydratase: ilvD (CSE16_10970).
Step 5: 3-Methyl-2-oxobutanoic acid <=> L-Valine. L-Valine + 2-Oxoglutarate <=> 3-Methyl-2-oxobutanoic acid + L-Glutamate (R01214, EC 2.6.1.42). Catalysed by branched-chain amino acid aminotransferase: CSE16_05430.
Step 6: New starting compound: 2-Oxobutanoate <=> (S)-2-Aceto-2-hydroxybutanoate. Pyruvate + 2-Oxobutanoate <=> (S)-2-Aceto-2-hydroxybutanoate + CO2 (R08648, EC 2.2.1.6). Catalysed by acetolactate synthase I/II/III large subunit: ilvB; acetolactate synthase I/III small subunit: CSE16_10960.
Step 7: (S)-2-Aceto-2-hydroxybutanoate <=> (R)-3-Hydroxy-3-methyl-2-oxopentanoate (R05069, EC 1.1.1.86). Catalysed by ketol-acid reductoisomerase: CSE16_10955.
Step 8: (R)-3-Hydroxy-3-methyl-2-oxopentanoate => (R)-2,3-Dihydroxy-3-methylpentanoate. (R)-2,3-Dihydroxy-3-methylpentanoate + NADP+ <=> (R)-3-Hydroxy-3-methyl-2-oxopentanoate + NADPH + H+ (R05068, EC 1.1.1.86). Catalysed by ketol-acid reductoisomerase: CSE16_10955.
Step 9: (R)-2,3-Dihydroxy-3-methylpentanoate <=> (S)-3-Methyl-2-oxopentanoic acid. (R)-2,3-Dihydroxy-3-methylpentanoate <=> (S)-3-Methyl-2-oxopentanoic acid + H2O (R05070, EC 4.2.1.9). Catalysed by dihydroxy-acid dehydratase: ilvD.
Step 10: (S)-3-Methyl-2-oxopentanoic acid <=> L-Isoleucine. L-Isoleucine + 2-Oxoglutarate <=> (S)-3-Methyl-2-oxopentanoic acid + L-Glutamate (R02199, EC 2.6.1.42). Catalysed by branched-chain amino acid aminotransferase: CSE16_05430.

De novo purine biosynthesis, PRPP + glutamine => IMP (module M00048, complete in this genome)
Step 1: 5-Phospho-alpha-D-ribose 1-diphosphate + L-Glutamine <=> 5-Phosphoribosylamine. 5-Phosphoribosylamine + Diphosphate + L-Glutamate <=> L-Glutamine + 5-Phospho-alpha-D-ribose 1-diphosphate + H2O (R01072, EC 2.4.2.14). Catalysed by amidophosphoribosyltransferase: CSE16_19185.
Step 2: 5-Phosphoribosylamine <=> 5'-Phosphoribosylglycinamide. ATP + 5-Phosphoribosylamine + Glycine <=> ADP + Orthophosphate + 5'-Phosphoribosylglycinamide (R04144, EC 6.3.4.13). Catalysed by phosphoribosylamine---glycine ligase: CSE16_19165.
Step 3: 5'-Phosphoribosylglycinamide <=> 5'-Phosphoribosyl-N-formylglycinamide. 10-Formyltetrahydrofolate + 5'-Phosphoribosylglycinamide <=> Tetrahydrofolate + 5'-Phosphoribosyl-N-formylglycinamide (R04325, EC 2.1.2.2). Catalysed by phosphoribosylglycinamide formyltransferase 1: CSE16_19175.
Step 4: 5'-Phosphoribosyl-N-formylglycinamide <=> 2-(Formamido)-N1-(5'-phosphoribosyl)acetamidine. ATP + 5'-Phosphoribosyl-N-formylglycinamide + L-Glutamine + H2O <=> ADP + Orthophosphate + 2-(Formamido)-N1-(5'-phosphoribosyl)acetamidine + L-Glutamate (R04463, EC 6.3.5.3). Catalysed by phosphoribosylformylglycinamidine synthase subunit PurS: CSE16_19200; phosphoribosylformylglycinamidine synthase subunit PurQ / glutaminase: CSE16_19195; phosphoribosylformylglycinamidine synthase subunit PurL: CSE16_19190.
Step 5: 2-(Formamido)-N1-(5'-phosphoribosyl)acetamidine <=> Aminoimidazole ribotide. ATP + 2-(Formamido)-N1-(5'-phosphoribosyl)acetamidine <=> ADP + Orthophosphate + Aminoimidazole ribotide (R04208, EC 6.3.3.1). Catalysed by phosphoribosylformylglycinamidine cyclo-ligase: CSE16_19180.
Step 6: Aminoimidazole ribotide <=> 5-Carboxyamino-1-(5-phospho-D-ribosyl)imidazole. ATP + Aminoimidazole ribotide + HCO3- <=> ADP + Orthophosphate + 5-Carboxyamino-1-(5-phospho-D-ribosyl)imidazole (R07404, EC 6.3.4.18). Catalysed by 5-(carboxyamino)imidazole ribonucleotide synthase: CSE16_19215.
Step 7: 5-Carboxyamino-1-(5-phospho-D-ribosyl)imidazole <=> 1-(5-Phospho-D-ribosyl)-5-amino-4-imidazolecarboxylate (R07405, EC 5.4.99.18). Catalysed by 5-(carboxyamino)imidazole ribonucleotide mutase: purE (CSE16_19220).
Step 8: 1-(5-Phospho-D-ribosyl)-5-amino-4-imidazolecarboxylate <=> 1-(5'-Phosphoribosyl)-5-amino-4-(N-succinocarboxamide)-imidazole. ATP + 1-(5-Phospho-D-ribosyl)-5-amino-4-imidazolecarboxylate + L-Aspartate <=> ADP + Orthophosphate + 1-(5'-Phosphoribosyl)-5-amino-4-(N-succinocarboxamide)-imidazole (R04591, EC 6.3.2.6). Catalysed by phosphoribosylaminoimidazole-succinocarboxamide synthase: CSE16_06405, CSE16_19205.
